Nucleotide sugar metabolism in Escherichia coli BCE030 MS 09
Subsystem of AGORA2 Escherichia coli BCE030 MS 09, a genome-scale metabolic model of Escherichia coli BCE030 MS 09, version 2.01. It holds 7 reactions and 16 genes.

1. GTP:alpha-D-glucose-1-phosphate guanylyltransferase (AGPGT)
   D-Glucose 1-phosphate + GTP + H+ => GDP-glucose + Diphosphate  (cytosol)
   Genes: WP_000011603.1 or ECBCE030MS09_RS09200 or ECBCE030MS09_RS19330 or WP_000030750.1

2. CDP-3,6-dideoxy-D-glucose 2-epimerase (DDOGE)
   CDP-3,6-dideoxy-D-glucose <=> CDP-3,6-dideoxy-D-mannose  (cytosol)
   Genes: ECBCE030MS09_RS04895 or WP_000866670.1

3. ADP:glucose-1-phosphate adenylyltransferase (G1PAT)
   ADP + D-Glucose 1-phosphate + H+ <=> ADP alpha-D-glucoside(2-) + phosphate  (cytosol)
   Genes: WP_001090386.1

4. Glucose-1-Phosphate Thymidylyltransferase (G1PTT), EC 2.7.7.24
   dTTP + D-Glucose 1-phosphate + H+ => dTDP-glucose(2-) + Diphosphate  (cytosol)
   Genes: ECBCE030MS09_RS22175 or ECBCE030MS09_RS04880 or WP_001398069.1

5. DTDPglucose 4, 6-Dehydratase (TDPGDH), EC 4.2.1.46
   dTDP-glucose(2-) => dTDP-4-dehydro-6-deoxy-alpha-D-glucose(2-) + H2O  (cytosol)
   Genes: WP_001226602.1 or ECBCE030MS09_RS04885

6. ADP:D-ribose-5-phosphate adenylyltransferase (R5PAT)
   ADP + H+ + alpha-D-Ribose 5-phosphate <=> ADPribose + phosphate  (cytosol)
   Genes: WP_000859525.1 or ECBCE030MS09_RS22670

7. ATP:D-ribose-5-phosphate 1-phosphotransferase (R5PPT)
   ATP + alpha-D-Ribose 5-phosphate <=> ADP + H+ + D-Ribose 1,5-bisphosphate  (cytosol)
   Genes: ECBCE030MS09_RS17715 or WP_000068089.1

Genes: WP_000011603.1, ECBCE030MS09_RS09200, ECBCE030MS09_RS19330, WP_000030750.1, ECBCE030MS09_RS04895, WP_000866670.1, WP_001090386.1, ECBCE030MS09_RS22175, ECBCE030MS09_RS04880, WP_001398069.1, WP_000859525.1, ECBCE030MS09_RS22670, ECBCE030MS09_RS17715, WP_000068089.1, WP_001226602.1, ECBCE030MS09_RS04885